Folate biosynthesis in Lactiplantibacillus plantarum
Subsystem of Lactobacillus plantarum strain SNU.Lp177 (Tjmoutinho/Lactobacillus), a genome-scale metabolic model of Lactiplantibacillus plantarum. It holds 10 reactions and 8 genes.
The model file names no subsystems; reactions are grouped by the subsystem or pathway that their identifiers have in BiGG, VMH, KEGG or MetaCyc, so a group may be only a fragment of its pathway.

- Dihydroneopterin <-> Glycolaldehyde + 6-hydroxymethyl dihydropterin in the cytosol. 2-amino-4-hydroxy-6-(D-erythro-1,2,3-trihydroxypropyl)-7,8-dihydropteridine glycolaldehyde-lyase (EC 4.1.2.25), encoded by 1590_._151_._peg_._227.
- ATP + 6-hydroxymethyl dihydropterin <-> AMP + H+ + 2-Amino-4-hydroxy-6-hydroxymethyl-7-8-dihydropteridinediphosphate in the cytosol. ATP:2-amino-4-hydroxy-6-hydroxymethyl-7,8-dihydropteridine 6'-pyrophosphotransferase (EC 2.7.6.3), encoded by 1590_._151_._peg_._226.
- ABEE + 2-Amino-4-hydroxy-6-hydroxymethyl-7-8-dihydropteridinediphosphate -> PPi + H+ + Dihydropteroate in the cytosol. 2-amino-4-hydroxy-6-hydroxymethyl-7,8-dihydropteridine-diphosphate:4-aminobenzoate 2-amino-4-hydroxydihydropteridine-6-methenyltransferase (EC 2.5.1.15), encoded by 1590_._151_._peg_._222 or 1590_._151_._peg_._649.
- ABEE + 6-hydroxymethyl dihydropterin <-> H2O + Dihydropteroate in the cytosol. 2-amino-4-hydroxy-6-hydroxymethyl-7,8-dihydropteridine:4-aminobenzoate 2-amino-4-hydroxydihydropteridine-6-methenyltransferase (EC 2.5.1.15), encoded by 1590_._151_._peg_._222 or 1590_._151_._peg_._649.
- ATP + L-Glutamate + Dihydropteroate -> ADP + Phosphate + H+ + Dihydrofolate in the cytosol. 7,8-dihydropteroate:L-glutamate ligase (ADP-forming) (EC 6.3.2.12, 6.3.2.17), encoded by (1590_._151_._peg_._224 or 1590_._151_._peg_._2408) and (1590_._151_._peg_._224 or 1590_._151_._peg_._2408).
- H2O + GTP -> Formamidopyrimidine nucleoside triphosphate in the cytosol. GTP 8,9-hydrolase (EC 3.5.4.16), encoded by 1590_._151_._peg_._225 or 1590_._151_._peg_._436.
- H2O + Formamidopyrimidine nucleoside triphosphate <-> Formate + H+ + 2,5-Diaminopyrimidine nucleoside triphosphate in the cytosol. formamidopyrimidine nucleoside triphosphate amidohydrolase (EC 3.5.4.16), encoded by 1590_._151_._peg_._225 or 1590_._151_._peg_._436.
- 2,5-Diaminopyrimidine nucleoside triphosphate <-> 2,5-Diamino-6-(5'-triphosphoryl-3',4'-trihydroxy-2'-oxopentyl)- amino-4-oxopyrimidine in the cytosol. 2,5-Diaminopyrimidine nucleoside triphosphate mutase (EC 3.5.4.16), encoded by 1590_._151_._peg_._225 or 1590_._151_._peg_._436.
- 2,5-Diamino-6-(5'-triphosphoryl-3',4'-trihydroxy-2'-oxopentyl)- amino-4-oxopyrimidine -> H2O + 7,8-Dihydroneopterin 3'-triphosphate in the cytosol. 2-Amino-4-hydroxy-6-(erythro-1,2,3-trihydroxypropyl) dihydropteridine triphosphate hydrolase (EC 3.5.4.16), encoded by 1590_._151_._peg_._225 or 1590_._151_._peg_._436.
- ATP + L-Glutamate + Tetrahydrofolate -> ADP + Phosphate + H+ + THF-L-glutamate in the cytosol. Tetrahydrofolate:L-glutamate gamma-ligase (ADP-forming) (EC 6.3.2.17), encoded by (1590_._151_._peg_._224 or 1590_._151_._peg_._2408) and (1590_._151_._peg_._224 or 1590_._151_._peg_._2408).